Reactions with no subsystem in Fusobacterium animalis 7_1 (part 1 of 2)
Subsystem of KBase model GCF_000158275.2, a genome-scale metabolic model of Fusobacterium animalis 7_1. It holds 187 reactions and 153 genes.

- ATP + CoA + fa6 → PPi + AMP + fa6coa in the cytosol. FACOAL160(ISO) (EC 6.2.1.3), encoded by FSDG_RS04670.
- fa6coa + 1-isohexadecanoyl-sn-glycerol 3-phosphate → CoA + H+ + 1,2-diisohexadecanoyl-sn-glycerol 3-phosphate in the cytosol. isohexadecanoyl-1-acylglycerol-3-phosphate O-acyltransferase (EC 2.3.1.51), encoded by FSDG_RS03735.
- CTP + 1,2-diisohexadecanoyl-sn-glycerol 3-phosphate ⇌ PPi + H+ + CDP-1,2-diisohexadecanoylglycerol in the cytosol. isohexadecanoyl-phosphatidate cytidylyltransferase (EC 2.7.7.41), encoded by FSDG_RS07115 and FSDG_RS07035.
- L-Serine + CDP-1,2-diisohexadecanoylglycerol → CMP + 2 H+ + Diisohexadecanoylphosphatidylserine in the cytosol. isohexadecanoyl-CDPdiacylglycerol-serine O-phosphatidyltransferase (EC 2.7.8.8), encoded by FSDG_RS05440.
- 2 H+ + Diisohexadecanoylphosphatidylserine ⇌ CO2 + Diisohexadecanoylphosphatidylethanolamine in the cytosol. isohexadecanoyl-phosphatidylserine decarboxylase (EC 4.1.1.65), encoded by FSDG_RS07430.
- Glycerol-3-phosphate + CDP-1,2-diisohexadecanoylglycerol ⇌ CMP + Diisohexadecanoylphosphatidylglycerophosphate in the cytosol. isohexadecanoyl-CDPdiacylglycerol:sn-glycerol-3-phosphate 3-phosphatidyltransferase (EC 2.7.8.5), encoded by FSDG_RS09170 and FSDG_RS07030.
- H2O + Diisohexadecanoylphosphatidylglycerophosphate → Phosphate + H+ + Diisohexadecanoylphosphatidylglycerol in the cytosol. isohexadecanoyl-Phosphatidylglycerophosphate phosphohydrolase (EC 3.1.3.27), encoded by FSDG_RS09340.
- 2 Diisohexadecanoylphosphatidylglycerol ⇌ Glycerol + Isohexadecanoylcardiolipin (B. subtilis) in the cytosol. isohexadecanoyl-cardiolipin synthase, encoded by FSDG_RS05100.
- 2 Phosphatidylglycerol dioctadecanoyl ⇌ Glycerol + Stearoylcardiolipin (B. subtilis) in the cytosol. stearoyl-cardiolipin synthase, encoded by FSDG_RS05100.
- 2 Diisoheptadecanoylphosphatidylglycerol ⇌ Glycerol + Isoheptadecanoylcardiolipin (B. subtilis) in the cytosol. isoheptadecanoyl-cardiolipin synthase, encoded by FSDG_RS05100.
- 2 Dianteisoheptadecanoylphosphatidylglycerol ⇌ Glycerol + Anteisoheptadecanoylcardiolipin (B. subtilis) in the cytosol. anteisoheptadecanoyl-cardiolipin synthase, encoded by FSDG_RS05100.
- 2 Phosphatidylglycerol ditetradecanoyl ⇌ Glycerol + Myristoylcardiolipin (B. subtilis) in the cytosol. myristoyl-cardiolipin synthase, encoded by FSDG_RS05100.
- 2 Diisopentadecanoylphosphatidylglycerol ⇌ Glycerol + Isopentadecanoylcardiolipin (B. subtilis) in the cytosol. isopentadecanoyl-cardiolipin synthase, encoded by FSDG_RS05100.
- 2 Phosphatidylglycerol dihexadecanoyl ⇌ Glycerol + Palmitoylcardiolipin (B. subtilis) in the cytosol. palmitoyl-cardiolipin synthase, encoded by FSDG_RS05100.
- 2 Diisotetradecanoylphosphatidylglycerol ⇌ Glycerol + Isotetradecanoylcardiolipin (B. subtilis) in the cytosol. isotetradecanoyl-cardiolipin synthase, encoded by FSDG_RS05100.
- 2 Dianteisopentadecanoylphosphatidylglycerol ⇌ Glycerol + Anteisopentadecanoylcardiolipin (B. subtilis) in the cytosol. anteisopentadecanoyl-cardiolipin synthase, encoded by FSDG_RS05100.
- 35.5403 H2O + 40.1102 ATP + 0.00309647 NAD + 0.00309647 NADP + 0.00309647 CoA + 0.00309647 FAD + 0.00309647 Pyridoxal phosphate + 0.00309647 S-Adenosyl-L-methionine + 0.219088 L-Glutamate + 0.00309647 Heme + 0.00309647 Mn2+ + 0.50987 Glycine + 0.00309647 Zn2+ + 0.427934 L-Alanine + 0.135407 GTP + 0.285438 L-Lysine + 0.200831 L-Aspartate + 0.00309647 GSH + 0.00309647 Sulfate + 0.246697 L-Arginine + 0.0841036 CTP + 0.219088 L-Glutamine + 0.179456 L-Serine + 0.00309647 TPP + 0.00309647 Cu2+ + 0.127801 L-Methionine + 0.0908319 UTP + 0.00309647 Ca2+ + 0.0472019 L-Tryptophan + 0.154519 L-Phenylalanine + 0.120677 L-Tyrosine + 0.0761465 L-Cysteine + 0.00309647 Tetrahydrofolate + 0.00309647 Cl- + 0.375389 L-Leucine + 0.0233957 dATP + 0.00309647 Putrescine + 0.0792636 L-Histidine + 0.184355 L-Proline + 0.200831 L-Asparagine + 0.00309647 Co2+ + 0.352233 L-Valine + 0.211073 L-Threonine + 0.00309647 Calomide + 0.00309647 10-Formyltetrahydrofolate + 0.00309647 K+ + 0.00309647 Riboflavin + 0.00865322 dGTP + 0.00309647 Mg + 0.00309647 Spermidine + 0.241799 L-Isoleucine + 0.00309647 5-Methyltetrahydrofolate + 0.00865322 dCTP + 0.0233957 TTP + 0.00309647 Siroheme + 0.0250106 Bactoprenyl diphosphate + 0.00309647 Fe2+ + 0.00309647 fe3 + 0.00309647 ACP + 0.00309647 2-Demethylmenaquinone 8 + 0.0250106 core oligosaccharide lipid A + 0.00309647 Menaquinone 8 + 0.010648 phosphatidylethanolamine dioctadecanoyl + 0.010648 Phosphatidylglycerol dioctadecanoyl + 0.00309647 Ubiquinone-8 + 0.0250106 Peptidoglycan polymer (n subunits) + 0.010648 Diisoheptadecanoylphosphatidylethanolamine + 0.010648 Dianteisoheptadecanoylphosphatidylethanolamine + 0.010648 Diisoheptadecanoylphosphatidylglycerol + 0.010648 Dianteisoheptadecanoylphosphatidylglycerol + 0.010648 Stearoylcardiolipin (B. subtilis) + 0.010648 Isoheptadecanoylcardiolipin (B. subtilis) + 0.010648 Anteisoheptadecanoylcardiolipin (B. subtilis) + Protein biosynthesis + DNA replication + RNA transcription → 40 ADP + 39.9969 Phosphate + 0.484616 PPi + 40 H+ + 0.00309647 Dimethylbenzimidazole + 0.00309647 Cobinamide + Biomass + 0.00309647 apo-ACP + 0.0250106 Peptidoglycan polymer (n-1 subunits) in the cytosol. GramNegativeBiomass auto biomass, no gene assigned.
- Undecaprenyl-diphospho-N-acetylmuramoyl--N-acetylglucosamine-L-ala-D-glu-meso-2-6-diaminopimeloyl-D-ala-D-ala + Peptidoglycan polymer (n-1 subunits) ⇌ Bactoprenyl diphosphate + Peptidoglycan polymer (n subunits) in the cytosol. Peptidoglycan subunit synthesis, encoded by FSDG_RS02725.
- Glycerol-3-phosphate + fa6coa → CoA + 1-isohexadecanoyl-sn-glycerol 3-phosphate in the cytosol. isohexadecanoyl-glycerol-3-phosphate O-acyltransferase (EC 2.3.1.15), encoded by FSDG_RS08235 and FSDG_RS02770.
- CoA + 2 H+ + 14-methyl-pentadecanoyl-ACP ⇌ fa6coa + ACP in the cytosol. 14-methyl-pentadecanoyl-ACP:[acyl-carrier-protein] transferase (EC 2.3.1.0), encoded by FSDG_RS08225.
- CoA + Myristoyl-ACP ⇌ Myristoyl-CoA + ACP in the cytosol. [Acyl-carrier-protein] acetyltransferase, encoded by FSDG_RS08225.
- Glycerol-3-phosphate + Myristoyl-CoA → CoA + 1-tetradecanoyl-sn-glycerol 3-phosphate in the cytosol. myristoyl-glycerol-3-phosphate O-acyltransferase (EC 2.3.1.15), encoded by FSDG_RS08235 and FSDG_RS02770.
- H+ + Myristoyl-CoA + 1-tetradecanoyl-sn-glycerol 3-phosphate → CoA + 1,2-ditetradecanoyl-sn-glycerol 3-phosphate in the cytosol. myristoyl-1-acylglycerol-3-phosphate O-acyltransferase (EC 2.3.1.51), encoded by FSDG_RS03735.
- CoA + H+ + Octodecanoyl-ACP ⇌ strcoa + ACP in the cytosol. stearyl-ACP:[acyl-carrier-protein] transferase (EC 2.3.1.3), encoded by FSDG_RS08225.
- H+ + strcoa + 1-octadecanoyl-sn-glycerol 3-phosphate → CoA + 1,2-dioctadecanoyl-sn-glycerol 3-phosphate in the cytosol. stearoyl-1-acylglycerol-3-phosphate O-acyltransferase (EC 2.3.1.51), encoded by FSDG_RS03735.
- CoA + 2 H+ + 13-methyl-tetra-decanoyl-ACP ⇌ fa3coa + ACP in the cytosol. 13-methyl-tetra-decanoyl-ACP:[acyl-carrier-protein] transferase (EC 2.3.1.0), encoded by FSDG_RS08225.
- Glycerol-3-phosphate + fa3coa → CoA + 1-isopentadecanoyl-sn-glycerol 3-phosphate in the cytosol. isopentadecanoyl-glycerol-3-phosphate O-acyltransferase (EC 2.3.1.15), encoded by FSDG_RS08235 and FSDG_RS02770.
- fa3coa + 1-isopentadecanoyl-sn-glycerol 3-phosphate → CoA + H+ + 1,2-diisopentadecanoyl-sn-glycerol 3-phosphate in the cytosol. isopentadecanoyl-1-acylglycerol-3-phosphate O-acyltransferase (EC 2.3.1.51), encoded by FSDG_RS03735.
- CTP + 1,2-diisopentadecanoyl-sn-glycerol 3-phosphate ⇌ PPi + H+ + CDP-1,2-diisopentadecanoylglycerol in the cytosol. isopentadecanoyl-phosphatidate cytidylyltransferase (EC 2.7.7.41), encoded by FSDG_RS07115 and FSDG_RS07035.
- Glycerol-3-phosphate + CDP-1,2-diisopentadecanoylglycerol ⇌ CMP + Diisopentadecanoylphosphatidylglycerophosphate in the cytosol. isopentadecanoyl-CDPdiacylglycerol:sn-glycerol-3-phosphate 3-phosphatidyltransferase (EC 2.7.8.5), encoded by FSDG_RS09170 and FSDG_RS07030.
- H2O + Diisopentadecanoylphosphatidylglycerophosphate → Phosphate + H+ + Diisopentadecanoylphosphatidylglycerol in the cytosol. isopentadecanoyl-Phosphatidylglycerophosphate phosphohydrolase (EC 3.1.3.27), encoded by FSDG_RS09340.
- L-Serine + CDP-1,2-diisopentadecanoylglycerol → CMP + 2 H+ + Diisopentadecanoylphosphatidylserine in the cytosol. isopentadecanoyl-CDPdiacylglycerol-serine O-phosphatidyltransferase (EC 2.7.8.8), encoded by FSDG_RS05440.
- 2 H+ + Diisopentadecanoylphosphatidylserine ⇌ CO2 + Diisopentadecanoylphosphatidylethanolamine in the cytosol. isopentadecanoyl-phosphatidylserine decarboxylase (EC 4.1.1.65), encoded by FSDG_RS07430.
- 2-Methylbutyryl-CoA + ACP ⇌ CoA + H+ + 2-methylbutyryl-ACP in the cytosol. 2-methylbutanoyl-CoA:[acyl-carrier-protein] transferase (EC 2.3.1.0), encoded by FSDG_RS08225.
- Malonyl-acyl-carrierprotein- + 2-methylbutyryl-ACP → CO2 + ACP + 4-methyl-3-oxo-hexanoyl-ACP in the cytosol. 4-methyl-3-oxo-hexanoyl-ACP:malonyl-[acyl-carrier-protein] C-acyltransferase (decarboxylating) (EC 2.3.1.0), encoded by FSDG_RS08230 and FSDG_RS08215.
- Isobutyryl-CoA + ACP ⇌ CoA + H+ + isobutyryl-ACP in the cytosol. 2-methylpropionyl-CoA:[acyl-carrier-protein] transferase (EC 2.3.1.0), encoded by FSDG_RS08225.
- Malonyl-acyl-carrierprotein- + isobutyryl-ACP → CO2 + ACP + 4-methyl-3-oxo-pentanoyl-ACP in the cytosol. 2-methylpropionyl-ACP:malonyl-[acyl-carrier-protein] C-acyltransferase (decarboxylating) (EC 2.3.1.0), encoded by FSDG_RS08230 and FSDG_RS08215.
- CoA + 2 H+ + 14-methyl-hexa-decanoyl-ACP ⇌ fa12coa + ACP in the cytosol. 14-methyl-hexa-decanoyl-ACP:[acyl-carrier-protein] transferase (EC 2.3.1.0), encoded by FSDG_RS08225.
- fa12coa + 1-anteisoheptadecanoyl-sn-glycerol 3-phosphate → CoA + H+ + 1,2-dianteisoheptadecanoyl-sn-glycerol 3-phosphate in the cytosol. anteisoheptadecanoyl-1-acylglycerol-3-phosphate O-acyltransferase (EC 2.3.1.51), encoded by FSDG_RS03735.
- CTP + 1,2-dianteisoheptadecanoyl-sn-glycerol 3-phosphate ⇌ PPi + H+ + CDP-1,2-dianteisoheptadecanoylglycerol in the cytosol. anteisoheptadecanoyl-phosphatidate cytidylyltransferase (EC 2.7.7.41), encoded by FSDG_RS07115 and FSDG_RS07035.
- L-Serine + CDP-1,2-dianteisoheptadecanoylglycerol → CMP + 2 H+ + Dianteisoheptadecanoylphosphatidylserine in the cytosol. anteisoheptadecanoyl-CDPdiacylglycerol-serine O-phosphatidyltransferase (EC 2.7.8.8), encoded by FSDG_RS05440.
- 2 H+ + Dianteisoheptadecanoylphosphatidylserine ⇌ CO2 + Dianteisoheptadecanoylphosphatidylethanolamine in the cytosol. anteisoheptadecanoyl-phosphatidylserine decarboxylase (EC 4.1.1.65), encoded by FSDG_RS07430.
- Glycerol-3-phosphate + CDP-1,2-dianteisoheptadecanoylglycerol ⇌ CMP + Dianteisoheptadecanoylphosphatidylglycerophosphate in the cytosol. anteisoheptadecanoyl-CDPdiacylglycerol:sn-glycerol-3-phosphate 3-phosphatidyltransferase (EC 2.7.8.5), encoded by FSDG_RS09170 and FSDG_RS07030.
- H2O + Dianteisoheptadecanoylphosphatidylglycerophosphate → Phosphate + H+ + Dianteisoheptadecanoylphosphatidylglycerol in the cytosol. anteisoheptadecanoyl-Phosphatidylglycerophosphate phosphohydrolase (EC 3.1.3.27), encoded by FSDG_RS09340.
- Glycerol-3-phosphate + fa12coa → CoA + 1-anteisoheptadecanoyl-sn-glycerol 3-phosphate in the cytosol. anteisoheptadecanoyl-glycerol-3-phosphate O-acyltransferase (EC 2.3.1.15), encoded by FSDG_RS02770 and FSDG_RS08235.
- CoA + 2 H+ + 12-methyl-tetra-decanoyl-ACP ⇌ fa4coa + ACP in the cytosol. 12-methyl-tetra-decanoyl-ACP:[acyl-carrier-protein] transferase (EC 2.3.1.0), encoded by FSDG_RS08225.
- Glycerol-3-phosphate + fa4coa → CoA + 1-anteisopentadecanoyl-sn-glycerol 3-phosphate in the cytosol. anteisopentadecanoyl-glycerol-3-phosphate O-acyltransferase (EC 2.3.1.15), encoded by FSDG_RS02770 and FSDG_RS08235.
- fa4coa + 1-anteisopentadecanoyl-sn-glycerol 3-phosphate → CoA + H+ + 1,2-dianteisopentadecanoyl-sn-glycerol 3-phosphate in the cytosol. anteisopentadecanoyl-1-acylglycerol-3-phosphate O-acyltransferase (EC 2.3.1.51), encoded by FSDG_RS03735.
- CTP + 1,2-dianteisopentadecanoyl-sn-glycerol 3-phosphate ⇌ PPi + H+ + CDP-1,2-dianteisopentadecanoylglycerol in the cytosol. anteisopentadecanoyl-phosphatidate cytidylyltransferase (EC 2.7.7.41), encoded by FSDG_RS07115 and FSDG_RS07035.
- L-Serine + CDP-1,2-dianteisopentadecanoylglycerol → CMP + 2 H+ + Dianteisopentadecanoylphosphatidylserine in the cytosol. anteisopentadecanoyl-CDPdiacylglycerol-serine O-phosphatidyltransferase (EC 2.7.8.8), encoded by FSDG_RS05440.
- 2 H+ + Dianteisopentadecanoylphosphatidylserine ⇌ CO2 + Dianteisopentadecanoylphosphatidylethanolamine in the cytosol. anteisopentadecanoyl-phosphatidylserine decarboxylase (EC 4.1.1.65), encoded by FSDG_RS07430.
- Glycerol-3-phosphate + CDP-1,2-dianteisopentadecanoylglycerol ⇌ CMP + Dianteisopentadecanoylphosphatidylglycerophosphate in the cytosol. anteisopentadecanoyl-CDPdiacylglycerol:sn-glycerol-3-phosphate 3-phosphatidyltransferase (EC 2.7.8.5), encoded by FSDG_RS09170 and FSDG_RS07030.
- H2O + Dianteisopentadecanoylphosphatidylglycerophosphate → Phosphate + H+ + Dianteisopentadecanoylphosphatidylglycerol in the cytosol. anteisopentadecanoyl-Phosphatidylglycerophosphate phosphohydrolase (EC 3.1.3.27), encoded by FSDG_RS09340.
- CoA + 2 H+ + 12-methyl-tridecanoyl-ACP ⇌ fa1coa + ACP in the cytosol. 12-methyl-tridecanoyl-ACP:[acyl-carrier-protein] transferase (EC 2.3.1.0), encoded by FSDG_RS08225.
- fa1coa + 1-isotetradecanoyl-sn-glycerol 3-phosphate → CoA + H+ + 1,2-diisotetradecanoyl-sn-glycerol 3-phosphate in the cytosol. isotetradecanoyl-1-acylglycerol-3-phosphate O-acyltransferase (EC 2.3.1.51), encoded by FSDG_RS03735.
- CTP + 1,2-diisotetradecanoyl-sn-glycerol 3-phosphate ⇌ PPi + H+ + CDP-1,2-diisotetradecanoylglycerol in the cytosol. isotetradecanoyl-phosphatidate cytidylyltransferase (EC 2.7.7.41), encoded by FSDG_RS07115 and FSDG_RS07035.
- L-Serine + CDP-1,2-diisotetradecanoylglycerol → CMP + 2 H+ + Diisotetradecanoylphosphatidylserine in the cytosol. isotetradecanoyl-CDPdiacylglycerol-serine O-phosphatidyltransferase (EC 2.7.8.8), encoded by FSDG_RS05440.
- 2 H+ + Diisotetradecanoylphosphatidylserine ⇌ CO2 + Diisotetradecanoylphosphatidylethanolamine in the cytosol. isotetradecanoyl-phosphatidylserine decarboxylase (EC 4.1.1.65), encoded by FSDG_RS07430.
- Glycerol-3-phosphate + CDP-1,2-diisotetradecanoylglycerol ⇌ CMP + Diisotetradecanoylphosphatidylglycerophosphate in the cytosol. isotetradecanoyl-CDPdiacylglycerol:sn-glycerol-3-phosphate 3-phosphatidyltransferase (EC 2.7.8.5), encoded by FSDG_RS09170 and FSDG_RS07030.
- H2O + Diisotetradecanoylphosphatidylglycerophosphate → Phosphate + H+ + Diisotetradecanoylphosphatidylglycerol in the cytosol. isotetradecanoyl-Phosphatidylglycerophosphate phosphohydrolase (EC 3.1.3.27), encoded by FSDG_RS09340.
- Glycerol-3-phosphate + fa1coa → CoA + 1-isotetradecanoyl-sn-glycerol 3-phosphate in the cytosol. isotetradecanoyl-glycerol-3-phosphate O-acyltransferase (EC 2.3.1.15), encoded by FSDG_RS08235 and FSDG_RS02770.
- CoA + 2 H+ + 15-methyl-hexa-decanoyl-ACP ⇌ fa11coa + ACP in the cytosol. 15-methyl-hexa-decanoyl-ACP:[acyl-carrier-protein] transferase (EC 2.3.1.0), encoded by FSDG_RS08225.
- Glycerol-3-phosphate + fa11coa → CoA + 1-isoheptadecanoyl-sn-glycerol 3-phosphate in the cytosol. isoheptadecanoyl-glycerol-3-phosphate O-acyltransferase (EC 2.3.1.15), encoded by FSDG_RS02770 and FSDG_RS08235.
- fa11coa + 1-isoheptadecanoyl-sn-glycerol 3-phosphate → CoA + H+ + 1,2-diisoheptadecanoyl-sn-glycerol 3-phosphate in the cytosol. isoheptadecanoyl-1-acylglycerol-3-phosphate O-acyltransferase (EC 2.3.1.51), encoded by FSDG_RS03735.
- CTP + 1,2-diisoheptadecanoyl-sn-glycerol 3-phosphate ⇌ PPi + H+ + CDP-1,2-diisoheptadecanoylglycerol in the cytosol. isoheptadecanoyl-phosphatidate cytidylyltransferase (EC 2.7.7.41), encoded by FSDG_RS07115 and FSDG_RS07035.
- L-Serine + CDP-1,2-diisoheptadecanoylglycerol → CMP + 2 H+ + Diisoheptadecanoylphosphatidylserine in the cytosol. isoheptadecanoyl-CDPdiacylglycerol-serine O-phosphatidyltransferase (EC 2.7.8.8), encoded by FSDG_RS05440.
- 2 H+ + Diisoheptadecanoylphosphatidylserine ⇌ CO2 + Diisoheptadecanoylphosphatidylethanolamine in the cytosol. isoheptadecanoyl-phosphatidylserine decarboxylase (EC 4.1.1.65), encoded by FSDG_RS07430.
- Glycerol-3-phosphate + CDP-1,2-diisoheptadecanoylglycerol ⇌ CMP + Diisoheptadecanoylphosphatidylglycerophosphate in the cytosol. isoheptadecanoyl-CDPdiacylglycerol:sn-glycerol-3-phosphate 3-phosphatidyltransferase (EC 2.7.8.5), encoded by FSDG_RS09170 and FSDG_RS07030.
- H2O + Diisoheptadecanoylphosphatidylglycerophosphate → Phosphate + H+ + Diisoheptadecanoylphosphatidylglycerol in the cytosol. isoheptadecanoyl-Phosphatidylglycerophosphate phosphohydrolase (EC 3.1.3.27), encoded by FSDG_RS09340.
- Isovaleryl-CoA + ACP ⇌ CoA + H+ + isovaleryl-ACP in the cytosol. 3-methylbutanoyl-CoA:[acyl-carrier-protein] transferase (EC 2.3.1.0), encoded by FSDG_RS08225.
- Malonyl-acyl-carrierprotein- + isovaleryl-ACP → CO2 + ACP + 5-methyl-3-oxo-hexanoyl-ACP in the cytosol. 3-methylbutanoyl-ACP:malonyl-[acyl-carrier-protein] C-acyltransferase (decarboxylating) (EC 2.3.1.0), encoded by FSDG_RS08230 and FSDG_RS08215.
- NADPH + H+ + 5-methyl-3-oxo-hexanoyl-ACP ⇌ NADP + 5-methyl-3-hydroxy-hexanoyl-ACP in the cytosol. 5-methyl-3-oxo-hexanoyl-ACP:NADP+ oxidoreductase (EC 1.1.1.0), encoded by FSDG_RS07850 and FSDG_RS04980 and FSDG_RS02590.
- 5-methyl-3-hydroxy-hexanoyl-ACP → H2O + 5-methyl-trans-hex-2-enoyl-ACP in the cytosol. 5-methyl-3-hydroxy-hexanoyl-ACP hydro-lyase (EC 4.2.1.0), no gene assigned.
- NADH + H+ + 5-methyl-trans-hex-2-enoyl-ACP → NAD + 5-methyl-hexanoyl-ACP in the cytosol. 5-methyl-trans-hex-2-enoyl-ACP:NAD+ oxidoreductase (A-specific) (EC 1.3.1.0), no gene assigned.
- Malonyl-acyl-carrierprotein- + 5-methyl-hexanoyl-ACP → CO2 + ACP + 7-methyl-3-oxo-octanoyl-ACP in the cytosol. 5-methyl-hexanoyl-ACP:malonyl-[acyl-carrier-protein] C-acyltransferase (decarboxylating) (EC 2.3.1.0), encoded by FSDG_RS08230 and FSDG_RS08215.
- NADPH + H+ + 7-methyl-3-oxo-octanoyl-ACP ⇌ NADP + 7-methyl-3-hydroxy-octanoyl-ACP in the cytosol. 7-methyl-3-oxo-octanoyl-ACP:NADP+ oxidoreductase (EC 1.1.1.0), encoded by FSDG_RS07850 and FSDG_RS04980 and FSDG_RS02590.
- 7-methyl-3-hydroxy-octanoyl-ACP → H2O + 7-methyl-trans-oct-2-enoyl-ACP in the cytosol. 7-methyl-3-hydroxy-octanoyl-ACP hydro-lyase (EC 4.2.1.0), no gene assigned.
- NADH + H+ + 7-methyl-trans-oct-2-enoyl-ACP → NAD + 7-methyl-octanoyl-ACP in the cytosol. 7-methyl-trans-oct-2-enoyl-ACP:NAD+ oxidoreductase (A-specific) (EC 1.3.1.0), no gene assigned.
- Malonyl-acyl-carrierprotein- + 7-methyl-octanoyl-ACP → CO2 + ACP + 9-methyl-3-oxo-decanoyl-ACP in the cytosol. 7-methyl-octanoyl-ACP:malonyl-[acyl-carrier-protein] C-acyltransferase (decarboxylating) (EC 2.3.1.0), encoded by FSDG_RS08230 and FSDG_RS08215.
- NADPH + H+ + 9-methyl-3-oxo-decanoyl-ACP ⇌ NADP + 9-methyl-3-hydroxy-decanoyl-ACP in the cytosol. 9-methyl-3-oxo-decanoyl-ACP:NADP+ oxidoreductase (EC 1.1.1.0), encoded by FSDG_RS07850 and FSDG_RS04980 and FSDG_RS02590.
- 9-methyl-3-hydroxy-decanoyl-ACP → H2O + 9-methyl-trans-dec-2-enoyl-ACP in the cytosol. 9-methyl-3-hydroxy-decanoyl-ACP hydro-lyase (EC 4.2.1.0), no gene assigned.
- NADH + H+ + 9-methyl-trans-dec-2-enoyl-ACP → NAD + 9-methyl-decanoyl-ACP in the cytosol. 9-methyl-trans-dec-2-enoyl-ACP:NAD+ oxidoreductase (A-specific) (EC 1.3.1.0), no gene assigned.
- Malonyl-acyl-carrierprotein- + 9-methyl-decanoyl-ACP → CO2 + ACP + 11-methyl-3-oxo-dodecanoyl-ACP in the cytosol. 9-methyl-decanoyl-ACP:malonyl-[acyl-carrier-protein] C-acyltransferase (decarboxylating) (EC 2.3.1.0), encoded by FSDG_RS08230 and FSDG_RS08215.
- NADPH + H+ + 11-methyl-3-oxo-dodecanoyl-ACP ⇌ NADP + 11-methyl-3-hydroxy-dodecanoyl-ACP in the cytosol. 11-methyl-3-oxo-dodecanoyl-ACP:NADP+ oxidoreductase (EC 1.1.1.0), encoded by FSDG_RS02590 and FSDG_RS04980 and FSDG_RS07850.
- 11-methyl-3-hydroxy-dodecanoyl-ACP → H2O + 11-methyl-trans-dodec-2-enoyl-ACP in the cytosol. 11-methyl-3-hydroxy-dodecanoyl-ACP hydro-lyase (EC 4.2.1.0), no gene assigned.
- NADH + H+ + 11-methyl-trans-dodec-2-enoyl-ACP → NAD + 11-methyl-dodecanoyl-ACP in the cytosol. 11-methyl-trans-dodec-2-enoyl-ACP:NAD+ oxidoreductase (A-specific) (EC 1.3.1.0), no gene assigned.